Cardiolipin Biosynthesis CL(8:0/18:2(9Z,11Z)/19:0/i-21:0) (SMP0241847)

Organism: Homo sapiens
Category: Metabolite Pathway / Metabolic

Summary
Cardiolipin (CL) is an important component of the inner mitochondrial membrane where it constitutes about 20% of the total lipid composition. It is essential for the optimal function of numerous enzymes that are involved in mitochondrial energy metabolism (Wikipedia). Cardiolipin biosynthesis occurs mainly in the mitochondria, but there also exists an alternative synthesis route for CDP-diacylglycerol that takes place in the endoplasmic reticulum. This second route may supplement this pathway. All membrane-localized enzymes are coloured dark green in the image. First, dihydroxyacetone phosphate (or glycerone phosphate) from glycolysis is used by the cytosolic enzyme glycerol-3-phosphate dehydrogenase [NAD(+)] to synthesize sn-glycerol 3-phosphate. Second, the mitochondrial outer membrane enzyme glycerol-3-phosphate acyltransferase esterifies an acyl-group to the sn-1 position of sn-glycerol 3-phosphate to form 1-acyl-sn-glycerol 3-phosphate (lysophosphatidic acid or LPA). Third, the enzyme 1-acyl-sn-glycerol-3-phosphate acyltransferase converts LPA into phosphatidic acid (PA or 1,2-diacyl-sn-glycerol 3-phosphate) by esterifying an acyl-group to the sn-2 position of the glycerol backbone. PA is then transferred to the inner mitochondrial membrane to continue cardiolipin synthesis. Fourth, magnesium-dependent phosphatidate cytidylyltransferase catalyzes the conversion of PA into CDP-diacylglycerol. Fifth, CDP-diacylglycerol--glycerol-3-phosphate 3-phosphatidyltransferase synthesizes phosphatidylglycerophosphate (PGP). Sixth, phosphatidylglycerophosphatase and protein-tyrosine phosphatase dephosphorylates PGP to form phosphatidylglycerol (PG). Last, cardiolipin synthase catalyzes the synthesis of cardiolipin by transferring a phosphatidyl group from a second CDP-diacylglycerol to PG. It requires a divalent metal cation cofactor.

Reactions among these elements
1. Dihydroxyacetone phosphate + NADH => Glycerol 3-phosphate + NAD; catalysed by Glycerol-3-phosphate dehydrogenase [NAD(+)], cytoplasmic (GPD1)
2. Octanoyl-CoA + Glycerol 3-phosphate => Coenzyme A + LysoPA(8:0/0:0); catalysed by Glycerol-3-phosphate acyltransferase (GPAM)

Proteins
Glycerol-3-phosphate dehydrogenase [NAD(+)], cytoplasmic (GPD1, P21695); 1-Acyl-sn-glycerol-3-phosphate acyltransferase epsilon (AGPAT5, Q9NUQ2); Phosphatidate cytidylyltransferase 2 (CDS2, O95674); CDP-diacylglycerol--glycerol-3-phosphate 3-phosphatidyltransferase, mitochondrial (PGS1, Q32NB8); Phosphatidylglycerophosphatase and protein-tyrosine phosphatase 1 (PTPMT1, Q8WUK0); Cardiolipin synthase (CRLS1, Q9UJA2); Glycerol-3-phosphate acyltransferase

Genes in the diagram
GPAM

Metabolites
(9Z,11Z)-Octadecadienoyl-CoA; Coenzyme A; Cytidine monophosphate; Cytidine triphosphate; Dihydroxyacetone phosphate; Glycerol 3-phosphate; Hydrogen Ion; LysoPA(8:0/0:0); NAD; NADH; Octanoyl-CoA; PG(16:0/16:0); Phosphate; Pyrophosphate; Water

References
PMID 16678169, PMID 21173190, PMID 22409430, PMID 18238778, PMID 16460752, PMID 24549054, PMID 7772607, PMID 14702039, PMID 17974005